One subsystem of AGORA2 Streptococcus agalactiae GB00084, a genome-scale metabolic model of Streptococcus agalactiae GB00084, version 2.01: 22 reactions and 19 genes.

1. Carbamoyl-Phosphate Synthase (Glutamine-Hydrolysing), EC 6.3.5.5
   2 ATP + L-glutamine + H2O + Bicarbonate -> 2 ADP + Carbamoyl phosphate + L-glutamate + 2 H+ + phosphate  (cytosol)
   Genes: 1154899.3.1963_4.peg or 1154899.3.1964_1.peg or 1154899.3.736_4.peg or 1154899.3.737_1.peg

2. aspartate carbamoyltransferase, EC 2.1.3.2
   L-aspartate + Carbamoyl phosphate -> N-Carbamoyl-L-aspartate + H+ + phosphate  (cytosol)
   Genes: 1154899.3.735_5.peg

3. Dihydroorotase, EC 3.5.2.3
   (S)-dihydroorotate + H2O <-> N-Carbamoyl-L-aspartate + H+  (cytosol)
   Genes: 1154899.3.734_6.peg

4. CTP Synthase (Glutamine), EC 6.3.4.2
   ATP + L-glutamine + H2O + UTP -> ADP + CTP + L-glutamate + 2 H+ + phosphate  (cytosol)
   Genes: 1154899.3.1172_19.peg

5. Fumarate dependent DHORD, EC 1.3.98.1
   (S)-dihydroorotate + Fumarate -> Orotate + Succinate  (cytosol)
   Genes: 1154899.3.845_9.peg

6. Orotidine-5-phosphate pyrophosphate phosphoribosyltransferase, EC 2.4.2.10
   Orotate + 5-Phospho-alpha-D-ribose 1-diphosphate -> Orotidine 5-phosphate + Diphosphate  (cytosol)
   Genes: 1154899.3.733_13.peg

7. Orotidine-5-Phosphate Decarboxylase, EC 4.1.1.23
   H+ + Orotidine 5-phosphate -> CO2 + UMP  (cytosol)
   Genes: 1154899.3.732_14.peg

8. Uridine Kinase (ATP:Uridine), EC 2.7.1.213, 2.7.1.48
   ATP + Uridine -> ADP + H+ + UMP  (cytosol)
   Genes: SAG0308_RS119815 or udk

9. cytidine kinase (dCTP:Cytidine), EC 2.7.1.48
   Cytidine + dCTP -> CMP + dCDP + H+  (cytosol)
   Genes: SAG0308_RS119815

10. cytidine kinase (dUTP:Cytidine), EC 2.7.1.48
   Cytidine + dUTP -> CMP + dUDP + H+  (cytosol)
   Genes: SAG0308_RS119815

11. cytidine kinase (dATP:Cytidine), EC 2.7.1.48
   Cytidine + dATP -> CMP + dADP + H+  (cytosol)
   Genes: SAG0308_RS119815

12. cytidine kinase (dGTP:Cytidine), EC 2.7.1.48
   Cytidine + dGTP -> CMP + dGDP + H+  (cytosol)
   Genes: SAG0308_RS119815

13. cytidine kinase (dTTP:Cytidine), EC 2.7.1.48
   Cytidine + dTTP -> CMP + dTDP + H+  (cytosol)
   Genes: SAG0308_RS119815

14. uridine kinase (GTP:Uridine), EC 2.7.1.48
   GTP + Uridine -> GDP + H+ + UMP  (cytosol)
   Genes: SAG0308_RS119815 or udk

15. uridine kinase (ITP:Uridine), EC 2.7.1.48
   ITP(3-) + Uridine -> H+ + IDP(3-) + UMP  (cytosol)
   Genes: SAG0308_RS119815 or udk

16. uridine kinase (UTP:Uridine), EC 2.7.1.48
   Uridine + UTP -> H+ + UDP + UMP  (cytosol)
   Genes: SAG0308_RS119815

17. uridine kinase (dCTP:Uridine), EC 2.7.1.48
   dCTP + Uridine -> dCDP + H+ + UMP  (cytosol)
   Genes: SAG0308_RS119815

18. uridine kinase (dUTP:Uridine), EC 2.7.1.48
   dUTP + Uridine -> dUDP + H+ + UMP  (cytosol)
   Genes: SAG0308_RS119815

19. uridine kinase (dATP:Uridine), EC 2.7.1.48
   dATP + Uridine -> dADP + H+ + UMP  (cytosol)
   Genes: SAG0308_RS119815

20. uridine kinase (dGTP:Uridine), EC 2.7.1.48
   dGTP + Uridine -> dGDP + H+ + UMP  (cytosol)
   Genes: SAG0308_RS119815

21. uridine kinase (dTTP:Uridine), EC 2.7.1.48
   dTTP + Uridine -> dTDP + H+ + UMP  (cytosol)
   Genes: SAG0308_RS119815

22. yUMP synthetase, EC 4.2.1.70
   alpha-D-Ribose 5-phosphate + uracil <-> H2O + Pseudouridine 5-phosphate  (cytosol)
   Genes: (SAG0308_RS120495 and SAG0308_RS114955) or unknown genes and SAG0308_RS111185 and (SAG0308_RS119700 or SAG0308_RS111710) and (SAG0308_RS112205 or WP_001222207.1) and unknown gene)

Genes: 1154899.3.735_5.peg, 1154899.3.1963_4.peg, 1154899.3.1964_1.peg, 1154899.3.736_4.peg, 1154899.3.737_1.peg, 1154899.3.1172_19.peg, 1154899.3.845_9.peg, 1154899.3.734_6.peg, 1154899.3.732_14.peg, 1154899.3.733_13.peg, SAG0308_RS119815, udk, SAG0308_RS120495, SAG0308_RS114955, SAG0308_RS111185, SAG0308_RS119700, SAG0308_RS111710, SAG0308_RS112205, WP_001222207.1

Subsystem: Pyrimidine synthesis